Biosynthesis of various plant secondary metabolites - Acidithiobacillus ferrooxidans ATCC 23270
KEGG pathway afr00999
Organism: Acidithiobacillus ferrooxidans ATCC 23270 (Prokaryotes > Bacteria > other Pseudomonadota > Acidithiobacillus)
Projected from a reference pathway through KEGG orthologs, so not all of it need apply to this organism.
Class: Metabolism > Biosynthesis of other secondary metabolites

Reactions
L-Methionine => S-Adenosyl-L-methionine. Orthophosphate + Diphosphate + S-Adenosyl-L-methionine <=> ATP + L-Methionine + H2O (R00177, EC 2.5.1.6). Catalysed by S-adenosylmethionine synthetase: metK (AFE_0532).
3-Dehydroshikimate => 3,5-Dehydroshikimate. 3-Dehydroshikimate + NADP+ <=> 3,5-Dehydroshikimate + NADPH + H+ (R12885, EC 1.1.1.25). Catalysed by shikimate dehydrogenase: aroE (AFE_0182).
